Astrocyte with PAP GSMM (SchroederLabWSU/ecMMU1868-TPS): Arachidonic acid metabolism (part 1 of 2)
Organism: Mus musculus
217 reactions and 53 genes.

1. Glutathione Peroxidase (HMR_0960_EXP_1)
   5(S)-Hydroperoxyeicosatetraenoic Acid + 2 Reduced Glutathione + 0.075261 prot_Q3TNK3 => 5-Hydroxyeicosatetraenoate + Glutathione Disulfide (Oxidized Glutathione) + H2O  (cytoplasm)
   Genes: Gpx7

2. Arachidonate 5-Lipoxygenase (RE3475C)
   2 5-Hydroxyeicosatetraenoate + Oxygen + 0.915963 prot_standard => 2 5,15-Dihydroxyeicosatetraenoic Acid  (cytoplasm)
   MetaNetX MNXR143346

3. Carbonyl Reductase (NADPH) (RE3476C_EXP_1)
   5-Hydroxyeicosatetraenoate + NADP+ + 0.32332 prot_A0A338P797 => 5-Oxo-(6E,8Z,11Z,14Z)-Eicosatetraenoic Acid + H+ + NADPH  (cytoplasm)
   Genes: Cbr3
   MetaNetX MNXR143347

4. HMR 0979 (HMR_0979)
   2 5-Oxo-(6E,8Z,11Z,14Z)-Eicosatetraenoic Acid + Oxygen + 0.915963 prot_standard => 2 5-Oxo-6-Trans-Leukotriene B4  (cytoplasm)

5. HMR 0979 (reversible) (HMR_0979_REV)
   2 5-Oxo-6-Trans-Leukotriene B4 + 0.915963 prot_standard => 2 5-Oxo-(6E,8Z,11Z,14Z)-Eicosatetraenoic Acid + Oxygen  (cytoplasm)

6. Carbonyl Reductase (NADPH) (reversible) (HMR_0980_REV_EXP_1)
   5-Oxo-(6E,8Z,11Z,14Z)-Eicosatetraenoic Acid + H+ + NADPH + 1.49742 prot_A0A2I3BPY3 => 5,12-Dihydroxy-6,8,10,14-Eicosatetraenoic Acid + NADP+  (cytoplasm)
   Genes: Dhrs4

7. Carbonyl Reductase (NADPH) (HMR_0980_EXP_1)
   5,12-Dihydroxy-6,8,10,14-Eicosatetraenoic Acid + NADP+ + 0.733902 prot_A0A2I3BPY3 => 5-Oxo-(6E,8Z,11Z,14Z)-Eicosatetraenoic Acid + H+ + NADPH  (cytoplasm)
   Genes: Dhrs4

8. Carbonyl Reductase (NADPH) (reversible) (HMR_0980_REV_EXP_2)
   5-Oxo-(6E,8Z,11Z,14Z)-Eicosatetraenoic Acid + H+ + NADPH + 0.0345991 prot_B2RXY7 => 5,12-Dihydroxy-6,8,10,14-Eicosatetraenoic Acid + NADP+  (cytoplasm)
   Genes: Cbr1

9. Carbonyl Reductase (NADPH) (HMR_0980_EXP_2)
   5,12-Dihydroxy-6,8,10,14-Eicosatetraenoic Acid + NADP+ + 0.0345991 prot_B2RXY7 => 5-Oxo-(6E,8Z,11Z,14Z)-Eicosatetraenoic Acid + H+ + NADPH  (cytoplasm)
   Genes: Cbr1

10. Carbonyl Reductase (NADPH) (reversible) (HMR_0980_REV_EXP_3)
   5-Oxo-(6E,8Z,11Z,14Z)-Eicosatetraenoic Acid + H+ + NADPH + 0.905173 prot_A0A338P797 => 5,12-Dihydroxy-6,8,10,14-Eicosatetraenoic Acid + NADP+  (cytoplasm)
   Genes: Cbr3

11. Carbonyl Reductase (NADPH) (HMR_0980_EXP_3)
   5,12-Dihydroxy-6,8,10,14-Eicosatetraenoic Acid + NADP+ + 0.231851 prot_A0A338P797 => 5-Oxo-(6E,8Z,11Z,14Z)-Eicosatetraenoic Acid + H+ + NADPH  (cytoplasm)
   Genes: Cbr3

12. Carbonyl Reductase (NADPH) (reversible) (RE3476C_REV_EXP_1)
   5-Oxo-(6E,8Z,11Z,14Z)-Eicosatetraenoic Acid + H+ + NADPH + 0.905173 prot_A0A338P797 => 5-Hydroxyeicosatetraenoate + NADP+  (cytoplasm)
   Genes: Cbr3
   MetaNetX MNXR143347

13. Carbonyl Reductase (NADPH) (RE3476C_EXP_2)
   5-Hydroxyeicosatetraenoate + NADP+ + 0.0345991 prot_B2RXY7 => 5-Oxo-(6E,8Z,11Z,14Z)-Eicosatetraenoic Acid + H+ + NADPH  (cytoplasm)
   Genes: Cbr1
   MetaNetX MNXR143347

14. Carbonyl Reductase (NADPH) (reversible) (RE3476C_REV_EXP_2)
   5-Oxo-(6E,8Z,11Z,14Z)-Eicosatetraenoic Acid + H+ + NADPH + 0.0345991 prot_B2RXY7 => 5-Hydroxyeicosatetraenoate + NADP+  (cytoplasm)
   Genes: Cbr1
   MetaNetX MNXR143347

15. Arachidonate 12-Lipoxygenase (RE3525C)
   2 5-Hydroxyeicosatetraenoate + Oxygen + 2.76039 prot_A2CF85 => 2 Leukotriene B4  (cytoplasm)
   Genes: Alox12
   MetaNetX MNXR143354

16. Carbonyl Reductase (NADPH) (RE3470C_EXP_1)
   Leukotriene B4 + NADP+ + 0.231851 prot_A0A338P797 => 5-Oxo-12(S)-Hydroxy-Eicosa-6E,8Z,10E,14Z-Tetraenoate + H+ + NADPH  (cytoplasm)
   Genes: Cbr3
   MetaNetX MNXR103916

17. Carbonyl Reductase (NADPH) (reversible) (RE3470C_REV_EXP_1)
   5-Oxo-12(S)-Hydroxy-Eicosa-6E,8Z,10E,14Z-Tetraenoate + H+ + NADPH + 0.905173 prot_A0A338P797 => Leukotriene B4 + NADP+  (cytoplasm)
   Genes: Cbr3
   MetaNetX MNXR103916

18. Carbonyl Reductase (NADPH) (RE3470C_EXP_2)
   Leukotriene B4 + NADP+ + 0.0345991 prot_B2RXY7 => 5-Oxo-12(S)-Hydroxy-Eicosa-6E,8Z,10E,14Z-Tetraenoate + H+ + NADPH  (cytoplasm)
   Genes: Cbr1
   MetaNetX MNXR103916

19. Carbonyl Reductase (NADPH) (reversible) (RE3470C_REV_EXP_2)
   5-Oxo-12(S)-Hydroxy-Eicosa-6E,8Z,10E,14Z-Tetraenoate + H+ + NADPH + 0.0345991 prot_B2RXY7 => Leukotriene B4 + NADP+  (cytoplasm)
   Genes: Cbr1
   MetaNetX MNXR103916

20. Arachidonate 12-Lipoxygenase (RE3526C)
   2 5-Oxo-(6E,8Z,11Z,14Z)-Eicosatetraenoic Acid + Oxygen + 2.26467 prot_A2CF85 => 2 5-Oxo-12(S)-Hydroxy-Eicosa-6E,8Z,10E,14Z-Tetraenoate  (cytoplasm)
   Genes: Alox12
   MetaNetX MNXR103949

21. Leukotriene-B4 20-Monooxygenase (HMR_0981_EXP_1)
   5,12-Dihydroxy-6,8,10,14-Eicosatetraenoic Acid + 2 H+ + 2 NADPH + 2 Oxygen + 5.11651 prot_B2RY43 => 5,12,20-Trihete + 2 H2O + 2 NADP+  (cytoplasm)
   Genes: Cyp4f40

22. Leukotriene-B4 20-Monooxygenase (HMR_0981_EXP_2)
   5,12-Dihydroxy-6,8,10,14-Eicosatetraenoic Acid + 2 H+ + 2 NADPH + 2 Oxygen + 0.00142967 prot_A0A494BAE0 => 5,12,20-Trihete + 2 H2O + 2 NADP+  (cytoplasm)
   Genes: Cyp4f39

23. Leukotriene-B4 20-Monooxygenase (HMR_0981_EXP_3)
   5,12-Dihydroxy-6,8,10,14-Eicosatetraenoic Acid + 2 H+ + 2 NADPH + 2 Oxygen + 70.4665 prot_Q99N16 => 5,12,20-Trihete + 2 H2O + 2 NADP+  (cytoplasm)
   Genes: Cyp4f18

24. Leukotriene-B4 20-Monooxygenase (HMR_0981_EXP_4)
   5,12-Dihydroxy-6,8,10,14-Eicosatetraenoic Acid + 2 H+ + 2 NADPH + 2 Oxygen + 19.6978 prot_Q8VCA4 => 5,12,20-Trihete + 2 H2O + 2 NADP+  (cytoplasm)
   Genes: Cyp4f15

25. Leukotriene-B4 20-Monooxygenase (HMR_0981_EXP_5)
   5,12-Dihydroxy-6,8,10,14-Eicosatetraenoic Acid + 2 H+ + 2 NADPH + 2 Oxygen + 14.641 prot_Q99N19 => 5,12,20-Trihete + 2 H2O + 2 NADP+  (cytoplasm)
   Genes: Cyp4f13

26. Glutathione Peroxidase (HMR_0960_EXP_2)
   5(S)-Hydroperoxyeicosatetraenoic Acid + 2 Reduced Glutathione + 0.000855873 prot_A0A0A6YXQ7 => 5-Hydroxyeicosatetraenoate + Glutathione Disulfide (Oxidized Glutathione) + H2O  (cytoplasm)
   Genes: Prdx6

27. Glutathione Peroxidase (HMR_0960_EXP_3)
   5(S)-Hydroperoxyeicosatetraenoic Acid + 2 Reduced Glutathione + 3.046 prot_A0A338P7G6 => 5-Hydroxyeicosatetraenoate + Glutathione Disulfide (Oxidized Glutathione) + H2O  (cytoplasm)
   Genes: Gpx8

28. Glutathione Peroxidase (HMR_0960_EXP_4)
   5(S)-Hydroperoxyeicosatetraenoic Acid + 2 Reduced Glutathione + 0.059591 prot_Q3TI34 => 5-Hydroxyeicosatetraenoate + Glutathione Disulfide (Oxidized Glutathione) + H2O  (cytoplasm)
   Genes: Gpx4

29. Glutathione Peroxidase (HMR_0960_EXP_5)
   5(S)-Hydroperoxyeicosatetraenoic Acid + 2 Reduced Glutathione + 0.00726153 prot_A0A0R4J111 => 5-Hydroxyeicosatetraenoate + Glutathione Disulfide (Oxidized Glutathione) + H2O  (cytoplasm)
   Genes: Gpx2

30. Glutathione Peroxidase (HMR_0960_EXP_6)
   5(S)-Hydroperoxyeicosatetraenoic Acid + 2 Reduced Glutathione + 0.0103246 prot_Q91WR8 => 5-Hydroxyeicosatetraenoate + Glutathione Disulfide (Oxidized Glutathione) + H2O  (cytoplasm)
   Genes: Gpx6

31. Glutathione Peroxidase (HMR_0960_EXP_7)
   5(S)-Hydroperoxyeicosatetraenoic Acid + 2 Reduced Glutathione + 0.0158307 prot_A0A1C7ZMZ5 => 5-Hydroxyeicosatetraenoate + Glutathione Disulfide (Oxidized Glutathione) + H2O  (cytoplasm)
   Genes: Gpx3

32. Glutathione Peroxidase (HMR_0960_EXP_8)
   5(S)-Hydroperoxyeicosatetraenoic Acid + 2 Reduced Glutathione + 0.0105278 prot_P21765 => 5-Hydroxyeicosatetraenoate + Glutathione Disulfide (Oxidized Glutathione) + H2O  (cytoplasm)
   Genes: Gpx5

33. Glutathione Peroxidase (HMR_0960_EXP_9)
   5(S)-Hydroperoxyeicosatetraenoic Acid + 2 Reduced Glutathione + 0.000125253 prot_A0A0A6YVV2 => 5-Hydroxyeicosatetraenoate + Glutathione Disulfide (Oxidized Glutathione) + H2O  (cytoplasm)
   Genes: Gpx1

34. Glutathione Peroxidase (HMR_0963_EXP_1)
   5(S)-Hydroperoxyeicosatetraenoic Acid [mitochondrion] + 2 Reduced Glutathione [mitochondrion] + 0.075261 prot_Q3TNK3 [cytoplasm] => 5-Hydroxyeicosatetraenoate [mitochondrion] + Glutathione Disulfide (Oxidized Glutathione) [mitochondrion] + H2O [mitochondrion]
   Genes: Gpx7

35. Carbonyl Reductase (NADPH) (RE3476M)
   5-Hydroxyeicosatetraenoate [mitochondrion] + NADP+ [mitochondrion] + 1.11814 prot_A0A2I3BPY3 [cytoplasm] => 5-Oxo-(6E,8Z,11Z,14Z)-Eicosatetraenoic Acid [mitochondrion] + H+ [mitochondrion] + NADPH [mitochondrion]
   Genes: Dhrs4
   MetaNetX MNXR143347

36. Carbonyl Reductase (NADPH) (reversible) (RE3476M_REV)
   5-Oxo-(6E,8Z,11Z,14Z)-Eicosatetraenoic Acid [mitochondrion] + H+ [mitochondrion] + NADPH [mitochondrion] + 1.49742 prot_A0A2I3BPY3 [cytoplasm] => 5-Hydroxyeicosatetraenoate [mitochondrion] + NADP+ [mitochondrion]
   Genes: Dhrs4
   MetaNetX MNXR143347

37. Arachidonate 12-Lipoxygenase (RE3525M)
   2 5-Hydroxyeicosatetraenoate [mitochondrion] + Oxygen [mitochondrion] + 0.915963 prot_standard [cytoplasm] => 2 Leukotriene B4 [mitochondrion]
   MetaNetX MNXR143354

38. Carbonyl Reductase (NADPH) (RE3470M)
   Leukotriene B4 [mitochondrion] + NADP+ [mitochondrion] + 0.733902 prot_A0A2I3BPY3 [cytoplasm] => 5-Oxo-12(S)-Hydroxy-Eicosa-6E,8Z,10E,14Z-Tetraenoate [mitochondrion] + H+ [mitochondrion] + NADPH [mitochondrion]
   Genes: Dhrs4
   MetaNetX MNXR103916

39. Carbonyl Reductase (NADPH) (reversible) (RE3470M_REV)
   5-Oxo-12(S)-Hydroxy-Eicosa-6E,8Z,10E,14Z-Tetraenoate [mitochondrion] + H+ [mitochondrion] + NADPH [mitochondrion] + 1.49742 prot_A0A2I3BPY3 [cytoplasm] => Leukotriene B4 [mitochondrion] + NADP+ [mitochondrion]
   Genes: Dhrs4
   MetaNetX MNXR103916

40. Arachidonate 12-Lipoxygenase (RE3526M)
   2 5-Oxo-(6E,8Z,11Z,14Z)-Eicosatetraenoic Acid [mitochondrion] + Oxygen [mitochondrion] + 0.915963 prot_standard [cytoplasm] => 2 5-Oxo-12(S)-Hydroxy-Eicosa-6E,8Z,10E,14Z-Tetraenoate [mitochondrion]
   MetaNetX MNXR103949

41. Glutathione Peroxidase (HMR_0963_EXP_2)
   5(S)-Hydroperoxyeicosatetraenoic Acid [mitochondrion] + 2 Reduced Glutathione [mitochondrion] + 0.000855873 prot_A0A0A6YXQ7 [cytoplasm] => 5-Hydroxyeicosatetraenoate [mitochondrion] + Glutathione Disulfide (Oxidized Glutathione) [mitochondrion] + H2O [mitochondrion]
   Genes: Prdx6

42. Glutathione Peroxidase (HMR_0963_EXP_3)
   5(S)-Hydroperoxyeicosatetraenoic Acid [mitochondrion] + 2 Reduced Glutathione [mitochondrion] + 3.046 prot_A0A338P7G6 [cytoplasm] => 5-Hydroxyeicosatetraenoate [mitochondrion] + Glutathione Disulfide (Oxidized Glutathione) [mitochondrion] + H2O [mitochondrion]
   Genes: Gpx8

43. Glutathione Peroxidase (HMR_0963_EXP_4)
   5(S)-Hydroperoxyeicosatetraenoic Acid [mitochondrion] + 2 Reduced Glutathione [mitochondrion] + 0.059591 prot_Q3TI34 [cytoplasm] => 5-Hydroxyeicosatetraenoate [mitochondrion] + Glutathione Disulfide (Oxidized Glutathione) [mitochondrion] + H2O [mitochondrion]
   Genes: Gpx4

44. Glutathione Peroxidase (HMR_0963_EXP_5)
   5(S)-Hydroperoxyeicosatetraenoic Acid [mitochondrion] + 2 Reduced Glutathione [mitochondrion] + 0.00726153 prot_A0A0R4J111 [cytoplasm] => 5-Hydroxyeicosatetraenoate [mitochondrion] + Glutathione Disulfide (Oxidized Glutathione) [mitochondrion] + H2O [mitochondrion]
   Genes: Gpx2

45. Glutathione Peroxidase (HMR_0963_EXP_6)
   5(S)-Hydroperoxyeicosatetraenoic Acid [mitochondrion] + 2 Reduced Glutathione [mitochondrion] + 0.0103246 prot_Q91WR8 [cytoplasm] => 5-Hydroxyeicosatetraenoate [mitochondrion] + Glutathione Disulfide (Oxidized Glutathione) [mitochondrion] + H2O [mitochondrion]
   Genes: Gpx6

46. Glutathione Peroxidase (HMR_0963_EXP_7)
   5(S)-Hydroperoxyeicosatetraenoic Acid [mitochondrion] + 2 Reduced Glutathione [mitochondrion] + 0.0158307 prot_A0A1C7ZMZ5 [cytoplasm] => 5-Hydroxyeicosatetraenoate [mitochondrion] + Glutathione Disulfide (Oxidized Glutathione) [mitochondrion] + H2O [mitochondrion]
   Genes: Gpx3

47. Glutathione Peroxidase (HMR_0963_EXP_8)
   5(S)-Hydroperoxyeicosatetraenoic Acid [mitochondrion] + 2 Reduced Glutathione [mitochondrion] + 0.0105278 prot_P21765 [cytoplasm] => 5-Hydroxyeicosatetraenoate [mitochondrion] + Glutathione Disulfide (Oxidized Glutathione) [mitochondrion] + H2O [mitochondrion]
   Genes: Gpx5

48. Glutathione Peroxidase (HMR_0963_EXP_9)
   5(S)-Hydroperoxyeicosatetraenoic Acid [mitochondrion] + 2 Reduced Glutathione [mitochondrion] + 0.000125253 prot_A0A0A6YVV2 [cytoplasm] => 5-Hydroxyeicosatetraenoate [mitochondrion] + Glutathione Disulfide (Oxidized Glutathione) [mitochondrion] + H2O [mitochondrion]
   Genes: Gpx1

49. Arachidonate 15-Lipoxygenase (HMR_0985_EXP_1)
   Arachidonate [nucleus] + Oxygen [nucleus] + 0.39631 prot_A2CF88 [cytoplasm] => 15S-Hydroperoxyeicosatetraenoate [nucleus]
   Genes: Alox15

50. Arachidonate 15-Lipoxygenase (HMR_0985_EXP_2)
   Arachidonate [nucleus] + Oxygen [nucleus] + 0.902125 prot_B1ASX6 [cytoplasm] => 15S-Hydroperoxyeicosatetraenoate [nucleus]
   Genes: Alox8

51. Arachidonate 15-Lipoxygenase (HMR_0986_EXP_1)
   Arachidonate [endoplasmic_reticulum] + Oxygen [endoplasmic_reticulum] + 0.39631 prot_A2CF88 [cytoplasm] => 15S-Hydroperoxyeicosatetraenoate [endoplasmic_reticulum]
   Genes: Alox15

52. Arachidonate 15-Lipoxygenase (HMR_0986_EXP_2)
   Arachidonate [endoplasmic_reticulum] + Oxygen [endoplasmic_reticulum] + 0.902125 prot_B1ASX6 [cytoplasm] => 15S-Hydroperoxyeicosatetraenoate [endoplasmic_reticulum]
   Genes: Alox8

53. Arachidonate 15-Lipoxygenase (HMR_0987_EXP_1)
   Arachidonate [peroxisome] + Oxygen [peroxisome] + 0.39631 prot_A2CF88 [cytoplasm] => 15S-Hydroperoxyeicosatetraenoate [peroxisome]
   Genes: Alox15

54. Arachidonate 15-Lipoxygenase (HMR_0987_EXP_2)
   Arachidonate [peroxisome] + Oxygen [peroxisome] + 0.902125 prot_B1ASX6 [cytoplasm] => 15S-Hydroperoxyeicosatetraenoate [peroxisome]
   Genes: Alox8

55. Arachidonate:Oxygen 12-Oxidoreductase (HMR_1030)
   Arachidonate [extracellular] + Oxygen [extracellular] + 2.0132 prot_A2CF85 [cytoplasm] => 12-Hydroperoxyeicosa-5,8,10,14-tetraenoate [extracellular]
   Genes: Alox12

56. Glutathione Peroxidase (RE3520E_EXP_1)
   12-Hydroperoxyeicosa-5,8,10,14-tetraenoate [extracellular] + 0.0105278 prot_P21765 [cytoplasm] => (5Z,9E,14Z)-(8Xi,11R,12S)-11,12-Epoxy-8-Hydroxyicosa-5,9,14-Trienoate [extracellular]
   Genes: Gpx5
   MetaNetX MNXR143352

57. Glutathione Peroxidase (reversible) (RE3520E_REV_EXP_1)
   (5Z,9E,14Z)-(8Xi,11R,12S)-11,12-Epoxy-8-Hydroxyicosa-5,9,14-Trienoate [extracellular] + 0.0105278 prot_P21765 [cytoplasm] => 12-Hydroperoxyeicosa-5,8,10,14-tetraenoate [extracellular]
   Genes: Gpx5
   MetaNetX MNXR143352

58. Glutathione Peroxidase (RE3520E_EXP_2)
   12-Hydroperoxyeicosa-5,8,10,14-tetraenoate [extracellular] + 0.0103246 prot_Q91WR8 [cytoplasm] => (5Z,9E,14Z)-(8Xi,11R,12S)-11,12-Epoxy-8-Hydroxyicosa-5,9,14-Trienoate [extracellular]
   Genes: Gpx6
   MetaNetX MNXR143352

59. Glutathione Peroxidase (reversible) (RE3520E_REV_EXP_2)
   (5Z,9E,14Z)-(8Xi,11R,12S)-11,12-Epoxy-8-Hydroxyicosa-5,9,14-Trienoate [extracellular] + 0.0103246 prot_Q91WR8 [cytoplasm] => 12-Hydroperoxyeicosa-5,8,10,14-tetraenoate [extracellular]
   Genes: Gpx6
   MetaNetX MNXR143352

60. Glutathione Peroxidase (RE3520E_EXP_3)
   12-Hydroperoxyeicosa-5,8,10,14-tetraenoate [extracellular] + 0.00873176 prot_Q3TNK3 [cytoplasm] => (5Z,9E,14Z)-(8Xi,11R,12S)-11,12-Epoxy-8-Hydroxyicosa-5,9,14-Trienoate [extracellular]
   Genes: Gpx7
   MetaNetX MNXR143352

61. Glutathione Peroxidase (reversible) (RE3520E_REV_EXP_3)
   (5Z,9E,14Z)-(8Xi,11R,12S)-11,12-Epoxy-8-Hydroxyicosa-5,9,14-Trienoate [extracellular] + 1.54451 prot_Q3TNK3 [cytoplasm] => 12-Hydroperoxyeicosa-5,8,10,14-tetraenoate [extracellular]
   Genes: Gpx7
   MetaNetX MNXR143352

62. Glutathione Peroxidase (RE3520E_EXP_4)
   12-Hydroperoxyeicosa-5,8,10,14-tetraenoate [extracellular] + 0.00924751 prot_A0A1C7ZMZ5 [cytoplasm] => (5Z,9E,14Z)-(8Xi,11R,12S)-11,12-Epoxy-8-Hydroxyicosa-5,9,14-Trienoate [extracellular]
   Genes: Gpx3
   MetaNetX MNXR143352

63. Glutathione Peroxidase (reversible) (RE3520E_REV_EXP_4)
   (5Z,9E,14Z)-(8Xi,11R,12S)-11,12-Epoxy-8-Hydroxyicosa-5,9,14-Trienoate [extracellular] + 0.622791 prot_A0A1C7ZMZ5 [cytoplasm] => 12-Hydroperoxyeicosa-5,8,10,14-tetraenoate [extracellular]
   Genes: Gpx3
   MetaNetX MNXR143352

64. Arachidonate:Oxygen 12-Oxidoreductase (HMR_1033)
   Arachidonate [endoplasmic_reticulum] + Oxygen [endoplasmic_reticulum] + 2.0132 prot_A2CF85 [cytoplasm] => 12-Hydroperoxyeicosa-5,8,10,14-tetraenoate [endoplasmic_reticulum]
   Genes: Alox12

65. Arachidonate 12-Lipoxygenase (HMR_1039)
   12-Hydroperoxyeicosa-5,8,10,14-tetraenoate [endoplasmic_reticulum] + 2 Reduced Glutathione [endoplasmic_reticulum] + 1.94741 prot_A2CF85 [cytoplasm] => 12-Hydroxyeicosatetraenoate [endoplasmic_reticulum] + Glutathione Disulfide (Oxidized Glutathione) [endoplasmic_reticulum] + H2O [endoplasmic_reticulum]
   Genes: Alox12

66. Arachidonate 5-Lipoxygenase (HMR_1077)
   12-Hydroxyeicosatetraenoate [endoplasmic_reticulum] + H2O [endoplasmic_reticulum] + NADP+ [endoplasmic_reticulum] + 8.02569 prot_Q810M3 [cytoplasm] => H+ [endoplasmic_reticulum] + Leukotriene B4 [endoplasmic_reticulum] + NADPH [endoplasmic_reticulum]
   Genes: Alox5

67. Arachidonate 5-Lipoxygenase (RE3513R)
   2 12-Hydroxyeicosatetraenoate [endoplasmic_reticulum] + Oxygen [endoplasmic_reticulum] + 0.915963 prot_standard [cytoplasm] => 2 Leukotriene B4 [endoplasmic_reticulum]
   MetaNetX MNXR103939

68. Arachidonate 12-Lipoxygenase (HMR_1037)
   12-Hydroperoxyeicosa-5,8,10,14-tetraenoate + 2 Reduced Glutathione + 1.94741 prot_A2CF85 => 12-Hydroxyeicosatetraenoate + Glutathione Disulfide (Oxidized Glutathione) + H2O  (cytoplasm)
   Genes: Alox12

69. Arachidonate 5-Lipoxygenase (RE3513C)
   2 12-Hydroxyeicosatetraenoate + Oxygen + 0.915963 prot_standard => 2 Leukotriene B4  (cytoplasm)
   MetaNetX MNXR103939

70. Arachidonate 5-Lipoxygenase (RE3041C)
   H+ + Leukotriene A4 + NADPH + Oxygen + 1.93392 prot_A2CF85 => 5(S),6(S)-Epoxy-15(S)-Hydroxy-7E,9E,11Z,13E-Eicosatetraenoic Acid Anion + H2O + NADP+  (cytoplasm)
   Genes: Alox12
   MetaNetX MNXR103781

71. Microsomal Epoxide Hydrolase (RE3038C)
   5(S),6(S)-Epoxy-15(S)-Hydroxy-7E,9E,11Z,13E-Eicosatetraenoic Acid Anion + H2O + 0.650385 prot_P34914 => Lipoxin B4  (cytoplasm)
   Genes: Ephx2
   MetaNetX MNXR103779

72. Microsomal Epoxide Hydrolase (reversible) (RE3038C_REV)
   Lipoxin B4 + 0.650385 prot_P34914 => 5(S),6(S)-Epoxy-15(S)-Hydroxy-7E,9E,11Z,13E-Eicosatetraenoic Acid Anion + H2O  (cytoplasm)
   Genes: Ephx2
   MetaNetX MNXR103779

73. Microsomal Epoxide Hydrolase (RE3040C)
   5(S),6(S)-Epoxy-15(S)-Hydroxy-7E,9E,11Z,13E-Eicosatetraenoic Acid Anion + H2O + 0.650385 prot_P34914 => Lipoxin A4  (cytoplasm)
   Genes: Ephx2
   MetaNetX MNXR103780

74. Microsomal Epoxide Hydrolase (reversible) (RE3040C_REV)
   Lipoxin A4 + 0.650385 prot_P34914 => 5(S),6(S)-Epoxy-15(S)-Hydroxy-7E,9E,11Z,13E-Eicosatetraenoic Acid Anion + H2O  (cytoplasm)
   Genes: Ephx2
   MetaNetX MNXR103780

75. Arachidonate 12-Lipoxygenase (RE3525R)
   2 5-Hydroxyeicosatetraenoate [endoplasmic_reticulum] + Oxygen [endoplasmic_reticulum] + 0.915963 prot_standard [cytoplasm] => 2 Leukotriene B4 [endoplasmic_reticulum]
   MetaNetX MNXR143354

76. Unspecific Monooxygenase (HMR_0942_EXP_1)
   Arachidonate + H+ + NADPH + Oxygen + 5.37369 prot_Q91W87 => 5,6-Epoxy-8,11,14-eicosatrienoic Acid + H2O + NADP+  (cytoplasm)
   Genes: Cyp2d22

77. Unspecific Monooxygenase (HMR_0942_EXP_10)
   Arachidonate + H+ + NADPH + Oxygen + 0.107889 prot_C3UPC8 => 5,6-Epoxy-8,11,14-eicosatrienoic Acid + H2O + NADP+  (cytoplasm)
   Genes: Cyp19a1

78. Unspecific Monooxygenase (HMR_0942_EXP_11)
   Arachidonate + H+ + NADPH + Oxygen + 163.243 prot_Q8BRY0 => 5,6-Epoxy-8,11,14-eicosatrienoic Acid + H2O + NADP+  (cytoplasm)
   Genes: Cyp1b1

79. Unspecific Monooxygenase (HMR_0942_EXP_12)
   Arachidonate + H+ + NADPH + Oxygen + 198.571 prot_D6RJ25 => 5,6-Epoxy-8,11,14-eicosatrienoic Acid + H2O + NADP+  (cytoplasm)
   Genes: Cyp2c66

80. Unspecific Monooxygenase (HMR_0942_EXP_13)
   Arachidonate + H+ + NADPH + Oxygen + 0.127567 prot_Q148B1 => 5,6-Epoxy-8,11,14-eicosatrienoic Acid + H2O + NADP+  (cytoplasm)
   Genes: Cyp2c65

81. Unspecific Monooxygenase (HMR_0942_EXP_14)
   Arachidonate + H+ + NADPH + Oxygen + 0.127608 prot_P56655 => 5,6-Epoxy-8,11,14-eicosatrienoic Acid + H2O + NADP+  (cytoplasm)
   Genes: Cyp2c38

82. Unspecific Monooxygenase (HMR_0942_EXP_15)
   Arachidonate + H+ + NADPH + Oxygen + 0.126443 prot_Q64458 => 5,6-Epoxy-8,11,14-eicosatrienoic Acid + H2O + NADP+  (cytoplasm)
   Genes: Cyp2c29

83. Unspecific Monooxygenase (HMR_0942_EXP_16)
   Arachidonate + H+ + NADPH + Oxygen + 0.126695 prot_P56656 => 5,6-Epoxy-8,11,14-eicosatrienoic Acid + H2O + NADP+  (cytoplasm)
   Genes: Cyp2c39

84. Unspecific Monooxygenase (HMR_0942_EXP_17)
   Arachidonate + H+ + NADPH + Oxygen + 0.134418 prot_Q05A20 => 5,6-Epoxy-8,11,14-eicosatrienoic Acid + H2O + NADP+  (cytoplasm)
   Genes: Cyp1a1

85. Unspecific Monooxygenase (HMR_0942_EXP_18)
   Arachidonate + H+ + NADPH + Oxygen + 0.132044 prot_B6VGH4 => 5,6-Epoxy-8,11,14-eicosatrienoic Acid + H2O + NADP+  (cytoplasm)
   Genes: Cyp1a2

86. Unspecific Monooxygenase (HMR_0942_EXP_19)
   Arachidonate + H+ + NADPH + Oxygen + 1.70283 prot_Q3TNA0 => 5,6-Epoxy-8,11,14-eicosatrienoic Acid + H2O + NADP+  (cytoplasm)
   Genes: Cyp4b1

87. Unspecific Monooxygenase (HMR_0942_EXP_2)
   Arachidonate + H+ + NADPH + Oxygen + 0.119178 prot_Q9JMA7 => 5,6-Epoxy-8,11,14-eicosatrienoic Acid + H2O + NADP+  (cytoplasm)
   Genes: Cyp3a41b

88. Unspecific Monooxygenase (HMR_0942_EXP_20)
   Arachidonate + H+ + NADPH + Oxygen + 2.3714 prot_Q9CX98 => 5,6-Epoxy-8,11,14-eicosatrienoic Acid + H2O + NADP+  (cytoplasm)
   Genes: Cyp2u1

89. Unspecific Monooxygenase (HMR_0942_EXP_21)
   Arachidonate + H+ + NADPH + Oxygen + 0.116494 prot_D3Z707 => 5,6-Epoxy-8,11,14-eicosatrienoic Acid + H2O + NADP+  (cytoplasm)
   Genes: Cyp3a25

90. Unspecific Monooxygenase (HMR_0942_EXP_22)
   Arachidonate + H+ + NADPH + Oxygen + 0.405698 prot_Q3UW87 => 5,6-Epoxy-8,11,14-eicosatrienoic Acid + H2O + NADP+  (cytoplasm)
   Genes: Cyp3a13

91. Unspecific Monooxygenase (HMR_0942_EXP_23)
   Arachidonate + H+ + NADPH + Oxygen + 0.189056 prot_A0A0G2JE14 => 5,6-Epoxy-8,11,14-eicosatrienoic Acid + H2O + NADP+  (cytoplasm)
   Genes: Cyp3a59

92. Unspecific Monooxygenase (HMR_0942_EXP_24)
   Arachidonate + H+ + NADPH + Oxygen + 0.701266 prot_D3YYZ0 => 5,6-Epoxy-8,11,14-eicosatrienoic Acid + H2O + NADP+  (cytoplasm)
   Genes: Cyp3a57

93. Unspecific Monooxygenase (HMR_0942_EXP_25)
   Arachidonate + H+ + NADPH + Oxygen + 0.112999 prot_D3Z7F1 => 5,6-Epoxy-8,11,14-eicosatrienoic Acid + H2O + NADP+  (cytoplasm)
   Genes: Cyp2s1

94. Unspecific Monooxygenase (HMR_0942_EXP_26)
   Arachidonate + H+ + NADPH + Oxygen + 4.29393 prot_B2RY43 => 5,6-Epoxy-8,11,14-eicosatrienoic Acid + H2O + NADP+  (cytoplasm)
   Genes: Cyp4f40